# 2-Oxocarboxylic acid metabolism - Cutibacterium acnes C1
KEGG pathway pacc01210
Organism: Cutibacterium acnes C1 (Prokaryotes > Bacteria > Actinomycetota > Cutibacterium)
Projected from a reference pathway through KEGG orthologs, so not all of it need apply to this organism.
Class: Pathway map

2-Oxocarboxylic acids, also called 2-oxo acids and alpha-keto acids, are the most elementary set of metabolites that includes pyruvate (2-oxopropanoate), 2-oxobutanoate, oxaloacetate (2-oxosuccinate) and 2-oxoglutarate. This diagram illustrates the architecture of chain extension and modification reaction modules for 2-oxocarboxylic acids. The chain extension module RM001 is a tricarboxylic pathway where acetyl-CoA derived carbon is used to extend the chain length by one. The chain modification modules RM002 (including RM032) and RM033, together with a reductive amination step (RC00006 or RC00036), generate basic and branched-chain amino acids, respectively. The modification module RM030 is used in the biosynthesis of glucosinolates, a class of plant secondary metabolites, for conversion to oxime followed by addition of thio-glucose moiety. Furthermore, the chain extension from 2-oxoadipate to 2-oxosuberate is followed by coenzyme B biosynthesis in methonogenic archaea.

Citrate cycle, first carbon oxidation, oxaloacetate => 2-oxoglutarate (module M00010, complete in this genome):
Step 1: Oxaloacetate + Acetyl-CoA => Citrate. Citrate + CoA <=> Acetyl-CoA + H2O + Oxaloacetate (R00351, EC 2.3.3.1). Catalysed by citrate synthase: PAC1_07460, PAC1_11590.
Step 2: Citrate => Isocitrate. Citrate <=> cis-Aconitate + H2O (R01325, EC 4.2.1.3). Catalysed by aconitate hydratase A / 2-methylisocitrate dehydratase: PAC1_05565. Then: Isocitrate <=> cis-Aconitate + H2O (R01900, EC 4.2.1.3). Catalysed by aconitate hydratase A / 2-methylisocitrate dehydratase: PAC1_05565. Alternatively: Citrate <=> Isocitrate (R01324, EC 4.2.1.3). Catalysed by aconitate hydratase A / 2-methylisocitrate dehydratase: PAC1_05565.
Step 3: Isocitrate => 2-Oxoglutarate. Isocitrate + NADP+ <=> Oxalosuccinate + NADPH + H+ (R01899, EC 1.1.1.42). Catalysed by isocitrate dehydrogenase: PAC1_08940. Then: Oxalosuccinate <=> 2-Oxoglutarate + CO2 (R00268, EC 1.1.1.42). Catalysed by isocitrate dehydrogenase: PAC1_08940. Alternatively: Isocitrate + NADP+ <=> 2-Oxoglutarate + CO2 + NADPH + H+ (R00267, EC 1.1.1.42). Catalysed by isocitrate dehydrogenase: PAC1_08940.

Ornithine biosynthesis, glutamate => ornithine (module M00028, complete in this genome):
Step 1: L-Glutamate => N-Acetyl-L-glutamate. Acetyl-CoA + L-Glutamate <=> CoA + N-Acetyl-L-glutamate (R00259, EC 2.3.1.1). Catalysed by glutamate N-acetyltransferase / amino-acid N-acetyltransferase: PAC1_07085.
Step 2: N-Acetyl-L-glutamate => N-Acetyl-L-glutamate 5-phosphate. ATP + N-Acetyl-L-glutamate <=> ADP + N-Acetyl-L-glutamate 5-phosphate (R02649, EC 2.7.2.8). Catalysed by acetylglutamate kinase: PAC1_07080.
Step 3: N-Acetyl-L-glutamate 5-phosphate => N-Acetyl-L-glutamate 5-semialdehyde. N-Acetyl-L-glutamate 5-semialdehyde + Orthophosphate + NADP+ <=> N-Acetyl-L-glutamate 5-phosphate + NADPH + H+ (R03443, EC 1.2.1.38). Catalysed by N-acetyl-gamma-glutamyl-phosphate reductase: PAC1_07090.
Step 4: N-Acetyl-L-glutamate 5-semialdehyde => N-Acetylornithine. N-Acetylornithine + 2-Oxoglutarate <=> N-Acetyl-L-glutamate 5-semialdehyde + L-Glutamate (R02283, EC 2.6.1.11). Catalysed by acetylornithine/N-succinyldiaminopimelate aminotransferase: PAC1_07075.
Step 5: N-Acetylornithine => L-Ornithine. N-Acetylornithine + L-Glutamate <=> L-Ornithine + N-Acetyl-L-glutamate (R02282, EC 2.3.1.35). Catalysed by glutamate N-acetyltransferase / amino-acid N-acetyltransferase: PAC1_07085.

Pyruvate oxidation, pyruvate => acetyl-CoA (module M00307, complete in this genome):
Step 1: Pyruvate + Thiamin diphosphate => 2-(alpha-Hydroxyethyl)thiamine diphosphate. Pyruvate + Thiamin diphosphate <=> 2-(alpha-Hydroxyethyl)thiamine diphosphate + CO2 (R00014, EC 1.2.4.1, 2.2.1.6). Catalysed by pyruvate dehydrogenase E1 component: aceE (PAC1_05210); acetolactate synthase I/III small subunit: ilvH (PAC1_07215).
Step 2: 2-(alpha-Hydroxyethyl)thiamine diphosphate + Enzyme N6-(lipoyl)lysine <=> [Dihydrolipoyllysine-residue acetyltransferase] S-acetyldihydrolipoyllysine + Thiamin diphosphate (R03270, EC 1.2.4.1). Catalysed by pyruvate dehydrogenase E1 component: aceE.
Step 3: [Dihydrolipoyllysine-residue acetyltransferase] S-acetyldihydrolipoyllysine => Acetyl-CoA + Enzyme N6-(dihydrolipoyl)lysine. Acetyl-CoA + Enzyme N6-(dihydrolipoyl)lysine <=> CoA + [Dihydrolipoyllysine-residue acetyltransferase] S-acetyldihydrolipoyllysine (R02569, EC 2.3.1.12). Catalysed by pyruvate dehydrogenase E2 component (dihydrolipoyllysine-residue acetyltransferase): PAC1_03600.
Alternative to steps 1-3: Pyruvate => Acetyl-CoA. Pyruvate + CoA + NAD+ <=> Acetyl-CoA + CO2 + NADH + H+ (R00209, EC 1.2.1.104). Catalysed by pyruvate dehydrogenase E1 component: aceE; dihydrolipoyl dehydrogenase: PAC1_06405; pyruvate dehydrogenase E2 component (dihydrolipoyllysine-residue acetyltransferase): PAC1_03600. Alternatively: 2 Reduced ferredoxin + Acetyl-CoA + CO2 + 2 H+ <=> 2 Oxidized ferredoxin + Pyruvate + CoA (R01196, EC 1.2.7.1, 1.2.7.11). Catalysed by 2-oxoglutarate/2-oxoacid ferredoxin oxidoreductase subunit alpha: PAC1_09725; 2-oxoglutarate/2-oxoacid ferredoxin oxidoreductase subunit beta: PAC1_09730; pyruvate-ferredoxin/flavodoxin oxidoreductase: PAC1_00860. Alternatively: Pyruvate + CoA + Oxidized flavodoxin <=> Acetyl-CoA + CO2 + Reduced flavodoxin (R10866, EC 1.2.8.1). Catalysed by pyruvate-ferredoxin/flavodoxin oxidoreductase: PAC1_00860.
Step 4: Enzyme N6-(dihydrolipoyl)lysine => Enzyme N6-(lipoyl)lysine. Enzyme N6-(dihydrolipoyl)lysine + NAD+ <=> Enzyme N6-(lipoyl)lysine + NADH + H+ (R07618, EC 1.8.1.4). Catalysed by dihydrolipoyl dehydrogenase: PAC1_06405.

Valine/isoleucine biosynthesis, pyruvate => valine / 2-oxobutanoate => isoleucine (module M00019, partly present):
Step 1: Pyruvate => (S)-2-Acetolactate. (S)-2-Acetolactate + CO2 <=> 2 Pyruvate (R00226, EC 2.2.1.6). Catalysed by acetolactate synthase I/III small subunit: ilvH.
Step 2: (S)-2-Acetolactate <=> 3-Hydroxy-3-methyl-2-oxobutanoic acid (R05071, EC 1.1.1.86). Catalysed by ketol-acid reductoisomerase: PAC1_07210.
Step 3: 3-Hydroxy-3-methyl-2-oxobutanoic acid => (R)-2,3-Dihydroxy-3-methylbutanoate. (R)-2,3-Dihydroxy-3-methylbutanoate + NADP+ <=> 3-Hydroxy-3-methyl-2-oxobutanoic acid + NADPH + H+ (R04440, EC 1.1.1.86). Catalysed by ketol-acid reductoisomerase: PAC1_07210.
Alternative to steps 2-3: (S)-2-Acetolactate => (R)-2,3-Dihydroxy-3-methylbutanoate. (R)-2,3-Dihydroxy-3-methylbutanoate + NADP+ <=> (S)-2-Acetolactate + NADPH + H+ (R04439, EC 1.1.1.86). Catalysed by ketol-acid reductoisomerase: PAC1_07210.
Step 4: (R)-2,3-Dihydroxy-3-methylbutanoate => 3-Methyl-2-oxobutanoic acid. Reaction R04441. No gene is listed for this step.
Step 5: 3-Methyl-2-oxobutanoic acid <=> L-Valine. L-Valine + 2-Oxoglutarate <=> 3-Methyl-2-oxobutanoic acid + L-Glutamate (R01214, EC 2.6.1.42). Catalysed by branched-chain amino acid aminotransferase: PAC1_07185.
Step 6: New starting compound: 2-Oxobutanoate => (S)-2-Aceto-2-hydroxybutanoate. Pyruvate + 2-Oxobutanoate <=> (S)-2-Aceto-2-hydroxybutanoate + CO2 (R08648, EC 2.2.1.6). Catalysed by acetolactate synthase I/III small subunit: ilvH.
Step 7: (S)-2-Aceto-2-hydroxybutanoate <=> (R)-3-Hydroxy-3-methyl-2-oxopentanoate (R05069, EC 1.1.1.86). Catalysed by ketol-acid reductoisomerase: PAC1_07210.
Step 8: (R)-3-Hydroxy-3-methyl-2-oxopentanoate => (R)-2,3-Dihydroxy-3-methylpentanoate. (R)-2,3-Dihydroxy-3-methylpentanoate + NADP+ <=> (R)-3-Hydroxy-3-methyl-2-oxopentanoate + NADPH + H+ (R05068, EC 1.1.1.86). Catalysed by ketol-acid reductoisomerase: PAC1_07210.
Step 9: (R)-2,3-Dihydroxy-3-methylpentanoate => (S)-3-Methyl-2-oxopentanoic acid. Reaction R05070. No gene is listed for this step.
Step 10: (S)-3-Methyl-2-oxopentanoic acid <=> L-Isoleucine. L-Isoleucine + 2-Oxoglutarate <=> (S)-3-Methyl-2-oxopentanoic acid + L-Glutamate (R02199, EC 2.6.1.42). Catalysed by branched-chain amino acid aminotransferase: PAC1_07185.

Further reactions:
(R)-2-Methylmalate => 2-Methylmaleate. (R)-2-Methylmalate <=> 2-Methylmaleate + H2O (R03896, EC 4.2.1.35). Catalysed by 3-isopropylmalate/(R)-2-methylmalate dehydratase small subunit: PAC1_07150.
2-Methylmaleate => D-erythro-3-Methylmalate. 2-Methylmaleate + H2O <=> D-erythro-3-Methylmalate (R03898, EC 4.2.1.35). Catalysed by 3-isopropylmalate/(R)-2-methylmalate dehydratase small subunit: PAC1_07150.
alpha-Isopropylmalate => 2-Isopropylmaleate. alpha-Isopropylmalate <=> 2-Isopropylmaleate + H2O (R03968, EC 4.2.1.33). Catalysed by 3-isopropylmalate/(R)-2-methylmalate dehydratase small subunit: PAC1_07150.
2-Isopropylmaleate => (2R,3S)-3-Isopropylmalate. (2R,3S)-3-Isopropylmalate <=> 2-Isopropylmaleate + H2O (R04001, EC 4.2.1.33). Catalysed by 3-isopropylmalate/(R)-2-methylmalate dehydratase small subunit: PAC1_07150.
L-Aspartate => 4-Phospho-L-aspartate. ATP + L-Aspartate <=> ADP + 4-Phospho-L-aspartate (R00480, EC 2.7.2.4). Catalysed by aspartate kinase: PAC1_10935.
4-Phospho-L-aspartate => L-Aspartate 4-semialdehyde. L-Aspartate 4-semialdehyde + Orthophosphate + NADP+ <=> 4-Phospho-L-aspartate + NADPH + H+ (R02291, EC 1.2.1.11). Catalysed by aspartate-semialdehyde dehydrogenase: PAC1_01645.
2-Oxoglutarate => Succinyl-CoA. 2 Reduced ferredoxin + Succinyl-CoA + CO2 + 2 H+ <=> 2 Oxidized ferredoxin + 2-Oxoglutarate + CoA (R01197, EC 1.2.7.11, 1.2.7.3). Catalysed by 2-oxoglutarate/2-oxoacid ferredoxin oxidoreductase subunit alpha: PAC1_09725; 2-oxoglutarate/2-oxoacid ferredoxin oxidoreductase subunit beta: PAC1_09730.
2-Oxoglutarate => Succinyl-CoA. 2-Oxoglutarate + CoA + NAD+ <=> Succinyl-CoA + CO2 + NADH + H+ (R08549, EC 1.2.1.105). Catalysed by dihydrolipoyl dehydrogenase: PAC1_06405; multifunctional 2-oxoglutarate metabolism enzyme: kgd (PAC1_06580).
2-Oxoadipate => Glutaryl-CoA. 2-Oxoadipate + CoA + NAD+ <=> Glutaryl-CoA + CO2 + NADH + H+ (R01933, EC 1.2.1.-). Catalysed by dihydrolipoyl dehydrogenase: PAC1_06405.
2-Oxoadipate <=> L-2-Aminoadipate. L-2-Aminoadipate + 2-Oxoglutarate <=> 2-Oxoadipate + L-Glutamate (R01939, EC 2.6.1.39). Catalysed by 2-aminoadipate transaminase: PAC1_11935.
3-Methyl-2-oxobutanoic acid => 2-Methylpropanoyl-CoA. 3-Methyl-2-oxobutanoic acid + CoA + NAD+ <=> 2-Methylpropanoyl-CoA + CO2 + NADH + H+ (R01210, EC 1.2.1.25). Catalysed by 2-oxoisovalerate dehydrogenase E1 component subunit alpha: PAC1_10600; 2-oxoisovalerate dehydrogenase E1 component subunit beta: PAC1_10595; dihydrolipoyl dehydrogenase: PAC1_06405; 2-oxoisovalerate dehydrogenase E2 component (dihydrolipoyl transacylase): PAC1_10590.
2-Oxobutanoate <=> (S)-2-Aminobutanoate. (S)-2-Aminobutanoate + 2-Oxoglutarate <=> 2-Oxobutanoate + L-Glutamate (R10991, EC 2.6.1.42). Catalysed by branched-chain amino acid aminotransferase: PAC1_07185.
(S)-3-Methyl-2-oxopentanoic acid => (S)-2-Methylbutanoyl-CoA. (S)-3-Methyl-2-oxopentanoic acid + CoA + NAD+ <=> (S)-2-Methylbutanoyl-CoA + CO2 + NADH + H+ (R03171, EC 1.2.1.25). Catalysed by 2-oxoisovalerate dehydrogenase E1 component subunit alpha: PAC1_10600; 2-oxoisovalerate dehydrogenase E1 component subunit beta: PAC1_10595; dihydrolipoyl dehydrogenase: PAC1_06405; 2-oxoisovalerate dehydrogenase E2 component (dihydrolipoyl transacylase): PAC1_10590.
alpha-Isopropylmalate => (2R,3S)-3-Isopropylmalate. (2R,3S)-3-Isopropylmalate <=> alpha-Isopropylmalate (R10170, EC 4.2.1.33). Catalysed by 3-isopropylmalate/(R)-2-methylmalate dehydratase small subunit: PAC1_07150.
4-Methyl-2-oxopentanoate <=> L-Leucine. L-Leucine + 2-Oxoglutarate <=> 4-Methyl-2-oxopentanoate + L-Glutamate (R01090, EC 2.6.1.42). Catalysed by branched-chain amino acid aminotransferase: PAC1_07185.
4-Methyl-2-oxopentanoate => 3-Methylbutanoyl-CoA. 4-Methyl-2-oxopentanoate + CoA + NAD+ <=> 3-Methylbutanoyl-CoA + CO2 + NADH + H+ (R01651, EC 1.2.1.25). Catalysed by 2-oxoisovalerate dehydrogenase E1 component subunit alpha: PAC1_10600; 2-oxoisovalerate dehydrogenase E1 component subunit beta: PAC1_10595; dihydrolipoyl dehydrogenase: PAC1_06405; 2-oxoisovalerate dehydrogenase E2 component (dihydrolipoyl transacylase): PAC1_10590.
L-Alanine <=> Pyruvate. L-Alanine + Glyoxylate <=> Pyruvate + Glycine (R00369, EC 2.6.1.-). Catalysed by 2-aminoadipate transaminase: PAC1_11935.
Links 2-Oxo-5-methylthiopentanoic acid and Homomethionine. 2-Oxo-5-methylthiopentanoic acid + L-Amino acid <=> Homomethionine + 2-Oxo acid (R08622, EC 2.6.1.-). Catalysed by branched-chain amino acid aminotransferase: PAC1_07185.
Links 2-Oxo-6-methylthiohexanoic acid and Dihomomethionine. 2-Oxo-6-methylthiohexanoic acid + L-Amino acid <=> Dihomomethionine + 2-Oxo acid (R08626, EC 2.6.1.-). Catalysed by branched-chain amino acid aminotransferase: PAC1_07185.

Modules complete in this genome:
Ornithine biosynthesis, glutamate => ornithine (M00028)
Citrate cycle, first carbon oxidation, oxaloacetate => 2-oxoglutarate (M00010)
Citrate cycle, second carbon oxidation, 2-oxoglutarate => oxaloacetate (M00011)
Pyruvate oxidation, pyruvate => acetyl-CoA (M00307)
